Variovorax (asaldivar93/cobra): genome-scale metabolic model of an organism or community that the file does not name
File Vaax.xml in the GitHub repository asaldivar93/cobra.

The model has 1442 reactions, 1302 metabolites and 3052 genes. Metabolites by compartment: cytosol 1158, extracellular 95, periplasm 45, intramembrane 4.
The model file names no subsystems; reactions are grouped by the subsystem or pathway that their identifiers have in BiGG, VMH, KEGG or MetaCyc, so a group may be only a fragment of its pathway.

Subsystems (reactions, genes):
- Reactions with no subsystem: 1215, 2783
- Transport: 121, 274
- Exchange and demand reactions: 106, 0

Biomass reaction _BIOMASS: 0.73224 Amino_Acids + 0.73224 FAME + 0.73224 Phospholipids + 0.73224 Intracellular_Metabolites + 0.73224 Cofactors + 0.73224 Peptidoglycan + 0.73224 RNA + 0.73224 DNA + 0.73224 Ectoine + 0.73224 Carbohydrates + 0.0063 ATP + 0.0063 H2O + 0.001 Nicotinamide adenine dinucleotide phosphate - reduced + 0.002 Nicotinamide adenine dinucleotide - reduced => biomass + 0.0063 ADP + 0.0063 Phosphate + 0.00772769 PROTON + 0.001 Nicotinamide adenine dinucleotide phosphate + 0.002 Nicotinamide adenine dinucleotide